blankName (saracardoso/Metabolic_Models): Glycosphingolipid metabolism
Organism: Homo sapiens
25 reactions and 79 genes.

- glucosylceramide pool + H2O => ceramide pool + glucose in the lysosome. MAR00787 (EC 3.2.1.45), encoded by GBA1 or SAPCD1.
- dehydroepiandrosterone sulfate + H2O => dehydroepiandrosterone + H+ + sulfate in the cytosol. MAR00794 (EC 3.1.6.2), encoded by STS.
- H2O + SM pool => ceramide pool + H+ + phosphocholine in the lysosome. MAR00797 (EC 3.1.4.12), encoded by SMPD3 or SMPD2 or SMPD4 or SMPD1 or ENPP7.
- globoside + H2O => globotriaosylceramide + N-acetylgalactosamine in the lysosome. MAR00808 (EC 3.2.1.52), encoded by HEXB or HEXD or HEXA.
- globotriaosylceramide + H2O => galactose + LacCer pool in the lysosome. MAR00804 (EC 3.2.1.52), encoded by HEXB or HEXD or HEXA.
- GM1 + H2O => galactose + GM2 in the lysosome. MAR00832 (EC 3.2.1.23), encoded by LCT and GLB1L and GLB1 and TMPPE.
- GM2 + GM2A => GM2A-GM2 in the lysosome. MAR00835, encoded by GM2A.
- GM2A-GM2 + H2O => GM2A + GM3 + N-acetylgalactosamine in the lysosome. MAR00836 (EC 3.2.1.52), encoded by HEXB or HEXD or HEXA.
- GM3 + H2O => LacCer pool + N-acetylneuraminate in the lysosome. MAR00826 (EC 3.2.1.18), encoded by NEU2 or NEU3 or NEU4 or NEU1.
- H2O + GM4 => D-galactosyl-N-acylsphingosine + H+ + N-acetylneuraminate in the lysosome. MAR00834 (EC 3.2.1.18), encoded by NEU2 or TICRR or NEU3 or NEU4 or NEU1.
- D-galactosyl-N-acylsphingosine + PAPS => H+ + PAP + sulfatide in the lysosome. MAR00792 (EC 2.8.2.11), encoded by GAL3ST1.
- H2O + sulfatide => D-galactosyl-N-acylsphingosine + H+ + sulfate in the lysosome. MAR00790 (EC 3.1.6.8), encoded by ARSD or ARSA or ARSL.
- D-galactosyl-N-acylsphingosine + H2O => ceramide pool + glucose in the lysosome. MAR00793 (EC 3.2.1.46), encoded by GALC.
- H2O + psychosine => galactose + sphingosine in the lysosome. MAR00914 (EC 3.2.1.46), encoded by GALC. PMID 8281145.
- PAPS + psychosine <=> H+ + PAP + psychosine sulfate in the cytosol. MAR00915 (EC 2.8.2.11), encoded by GAL3ST1. PMID 1330860, 1330860, 1330860, 1330860.
- ceramide pool + UDP-galactose => D-galactosyl-N-acylsphingosine + H+ + UDP in the cytosol. MAR00919 (EC 2.4.1.45), encoded by UGT8. PMID 9125199, 423891, 423891, 423891, 9125199, 9125199.
- D-galactosyl-N-acylsphingosine + UDP-galactose => digalactosylceramide + H+ + UDP in the cytosol. MAR00924 (EC 2.4.1.-), encoded by GLT8D1 or B4GALT7 or PIGV or PIGB or POMGNT1 or B4GALT1 or UGGT2 or GALNTL5 or GALNT7 or B4GALT2 or A4GNT or B4GALT6 or PIGZ or GLT8D2 or B4GALT4 or GCNT7 or STT3A or UGGT1 or B4GALNT3 or PIGM or OGT or GBGT1 or B3GNT7 or B4GALT5 or B4GALT3 or B3GALT2 or B3GALNT2 or POGLUT1 or STT3B or B4GALNT2 or MGAT5B or B3GNT2 or B3GALT1 or FUT9 or POFUT3 or QTGAL or B3GNT4 or B3GNT5 or B3GNT8 or B3GNT3 or FUT7 or B4GALNT4 or B3GALT5 or B3GLCT or ALG1L1P or FUT4 or POFUT4 or B3GNT6 or GLT6D1 or MGAT4D or B3GNT9 or ALG1L2. PMID 7930586, 7930586, 7930586.
- ceramide pool + UDP-galactose => D-galactosyl-N-acylsphingosine + H+ + UDP in the Golgi apparatus. MAR00920 (EC 2.4.1.45), encoded by UGT8. PMID 9125199, 423891, 423891, 423891, 9125199, 9125199.
- D-galactosyl-N-acylsphingosine + UDP-galactose => digalactosylceramide + H+ + UDP in the Golgi apparatus. MAR00925 (EC 2.4.1.-), encoded by GLT8D1 or B4GALT7 or PIGV or PIGB or POMGNT1 or B4GALT1 or UGGT2 or GALNTL5 or GALNT7 or B4GALT2 or A4GNT or B4GALT6 or PIGZ or GLT8D2 or B4GALT4 or GCNT7 or STT3A or UGGT1 or B4GALNT3 or PIGM or OGT or GBGT1 or B3GNT7 or B4GALT5 or B4GALT3 or B3GALT2 or B3GALNT2 or POGLUT1 or STT3B or B4GALNT2 or MGAT5B or B3GNT2 or B3GALT1 or FUT9 or POFUT3 or QTGAL or B3GNT4 or B3GNT5 or B3GNT8 or B3GNT3 or FUT7 or B4GALNT4 or B3GALT5 or B3GLCT or ALG1L1P or FUT4 or POFUT4 or B3GNT6 or GLT6D1 or MGAT4D or B3GNT9 or ALG1L2. PMID 7930586, 7930586, 7930586.
- ceramide pool + UDP-galactose => D-galactosyl-N-acylsphingosine + H+ + UDP in the endoplasmic reticulum. MAR00921 (EC 2.4.1.45), encoded by UGT8. PMID 9125199, 423891, 423891, 423891, 9125199, 9125199.
- glucosylceramide pool + UDP-galactose => H+ + LacCer pool + UDP in the cytosol. MAR00926 (EC 2.4.1.-), encoded by GLT8D1 or B4GALT7 or PIGV or PIGB or POMGNT1 or B4GALT1 or UGGT2 or GALNTL5 or GALNT7 or B4GALT2 or A4GNT or B4GALT6 or PIGZ or GLT8D2 or B4GALT4 or GCNT7 or STT3A or UGGT1 or B4GALNT3 or PIGM or OGT or GBGT1 or B3GNT7 or B4GALT5 or B4GALT3 or B3GALT2 or B3GALNT2 or POGLUT1 or STT3B or B4GALNT2 or MGAT5B or B3GNT2 or B3GALT1 or FUT9 or POFUT3 or QTGAL or B3GNT4 or B3GNT5 or B3GNT8 or B3GNT3 or FUT7 or B4GALNT4 or B3GALT5 or B3GLCT or ALG1L1P or FUT4 or POFUT4 or B3GNT6 or GLT6D1 or MGAT4D or B3GNT9 or ALG1L2. PMID 11172001, 11172001, 11172001.
- UDP-galactose + ceramide pool => H+ + UDP + D-galactosyl-N-acylsphingosine in the extracellular. N-Acylsphingosine Galactosyltransferase (EC 2.4.1.47), no gene assigned. PMID 423891, 9125199.
- UDP-galactose + ceramide pool => H+ + UDP + D-galactosyl-N-acylsphingosine in the nucleus. N-Acylsphingosine Galactosyltransferase (EC 2.4.1.47), no gene assigned. PMID 423891, 9125199.
- PAPS + psychosine => H+ + PAP + psychosine sulfate in the Golgi apparatus. Galactosylceramide Sulfotransferase (EC 2.8.2.11), encoded by GAL3ST1. PMID 1330860.
- PAPS + Galactosyl Glucosyl Ceramide => PAP + lactosylceramide sulfate in the Golgi apparatus. Galactosylceramide Sulfotransferase (EC 2.8.2.11), encoded by GAL3ST1. PMID 1330860.